Halomonas_elongata_ModelV3 (EnuhBlaise/Halomonas-elongata-Genome-Scale-Model): Alternate Carbon Metabolism
Organism: Halomonas elongata
101 reactions and 93 genes.
The model file names no subsystems; reactions are grouped by the subsystem or pathway that their identifiers have in BiGG, VMH, KEGG or MetaCyc, so a group may be only a fragment of its pathway.

- H+ + NADH + 2-Dehydro-D-gluconate -> D-Gluconate + NAD+ in the cytosol. 2-dehydro-D-gluconate reductase (NADH), encoded by fig_6666666_879901_peg_864.
- ATP + D-Gluconate -> 6-Phospho-D-gluconate + ADP + H+ in the cytosol. Gluconokinase (EC 2.7.1.12), encoded by fig_6666666_879901_peg_2541.
- H+ + NADPH + 2-Dehydro-D-gluconate -> D-Gluconate + NADP+ in the cytosol. 2-dehydro-D-gluconate reductase (NADPH) (EC 1.1.1.215), encoded by fig_6666666_879901_peg_864.
- H2O + 2-Hydroxyhepta-2-4-dienedioate -> 2,4-Dihydroxyhept-2-enedioate in the cytosol. 2hh24dd hydratase, no gene assigned.
- 2,4-Dihydroxyhept-2-enedioate -> Pyruvate + Succinic semialdehyde in the cytosol. 2,4-dihydroxyhept-2-ene-1,7-dioic acid aldolase (EC 4.1.2.52), encoded by fig_6666666_879901_peg_3101.
- 2-Dehydro-3-deoxy-D-galactonate 6-phosphate <-> Glyceraldehyde 3-phosphate + Pyruvate in the cytosol. 2-dehydro-3-deoxy-6-phosphogalactonate aldolase (EC 4.1.2.55), encoded by fig_6666666_879901_peg_2539.
- D-Tagatose 1,6-biphosphate <-> Dihydroxyacetone phosphate + Glyceraldehyde 3-phosphate in the cytosol. Tagatose-bisphosphate aldolase (EC 4.1.2.40), no gene assigned.
- Dihydroxyacetone phosphate + H2O -> Dihydroxyacetone + Phosphate in the cytosol. Alkaline phosphatase (EC 3.1.3.2), encoded by fig_6666666_879901_peg_1207.
- Dihydroxyacetone + Phosphoenolpyruvate -> Dihydroxyacetone phosphate + Pyruvate in the cytosol. Dihydroxyacetone phosphotransferase (EC 2.7.1.121), encoded by fig_6666666_879901_peg_1610 and fig_6666666_879901_peg_2955 and fig_6666666_879901_peg_2956.
- Glycerol 3-phosphate + NADP+ <-> Dihydroxyacetone phosphate + H+ + NADPH in the cytosol. Glycerol-3-phosphate dehydrogenase (NADP) (EC 1.1.1.94), encoded by fig_6666666_879901_peg_474.
- Methylisocitrate <-> Pyruvate + Succinate in the cytosol. Methylisocitrate lyase (EC 4.1.3.30), encoded by fig_6666666_879901_peg_2920.
- Succinyl-CoA + 3-Methylbutanoic acid <-> Succinate + Isovaleryl-CoA in the cytosol. 3-oxoacid CoA-transferase (Succinyl-CoA: 3-methylbutanoate), no gene assigned.
- 4-Methyl-2-oxopentanoate + CoA + Ferredoxin (oxidized form 4:2) <-> CO2 + H+ + Isovaleryl-CoA + Ferredoxin (reduced form 4:2) in the cytosol. 4-methyl-2-oxopentaoate dehydrogenase (ferredoxin), no gene assigned.
- D-Ribulose 5-phosphate <-> D-Arabinose 5-phosphate in the cytosol. Arabinose-5-phosphate isomerase (EC 5.3.1.13), encoded by fig_6666666_879901_peg_3076 or fig_6666666_879901_peg_3663.
- 1,4-alpha-D-glucan -> Maltohexaose in the cytosol. Alpha-amylase, no gene assigned.
- H2O + Maltohexaose -> D-Glucose + Maltopentaose in the cytosol. Maltodextrin glucosidase (maltohexaose) (EC 3.2.1.20), encoded by fig_6666666_879901_peg_2649.
- H2O + Maltopentaose -> D-Glucose + Maltotetraose in the cytosol. Maltodextrin glucosidase (maltopentaose) (EC 3.2.1.74), encoded by fig_6666666_879901_peg_2649.
- H2O + Maltotetraose -> D-Glucose + Maltotriose in the cytosol. Maltodextrin glucosidase (maltotetraose), encoded by fig_6666666_879901_peg_2649.
- H2O + Maltotriose -> D-Glucose + Maltose in the cytosol. Maltodextrin glucosidase (maltotriose) (EC 3.2.1.20), encoded by fig_6666666_879901_peg_2649.
- Acetoacetate + Acetyl-CoA -> Acetoacetyl-CoA + Acetate in the cytosol. Acetyl-CoA:acetoacetyl-CoA transferase (EC 2.8.3.8), encoded by fig_6666666_879901_peg_3267.
- N-acetylmuramate 6-phosphate + H2O -> N-Acetyl-D-glucosamine 6-phosphate + D-Lactate in the cytosol. N-acetylmuramate 6-phosphate hydrolase (EC 4.2.1.126), no gene assigned.
- N-Acetyl-D-mannosamine 6-phosphate <-> N-Acetyl-D-glucosamine 6-phosphate in the cytosol. N-acetylmannosamine 6-phosphate epimerase (EC 5.1.3.9), no gene assigned.
- Adenosine + H2O -> Adenine + D-Ribose in the cytosol. Adenosine hydrolase (EC 3.2.2.8), encoded by fig_6666666_879901_peg_164.
- ATP + D-Ribose -> ADP + H+ + Alpha-D-Ribose 5-phosphate in the cytosol. Ribokinase (EC 2.7.1.15), encoded by fig_6666666_879901_peg_165.
- Alpha-D-Ribose 1-phosphate <-> Alpha-D-Ribose 5-phosphate in the cytosol. Phosphopentomutase (EC 5.4.2, 5.4.2.2, 5.4.2.7), encoded by fig_6666666_879901_peg_2211.
- D-Glyceraldehyde + H+ + NADH <-> Glycerol + NAD+ in the cytosol. Alcohol dehydrogenase (glycerol) (EC 1.1.1.72), encoded by fig_6666666_879901_peg_1223 or fig_6666666_879901_peg_428.
- ATP + Glycerol -> ADP + Glycerol 3-phosphate + H+ in the cytosol. Glycerol kinase (EC 2.7.1.30), encoded by fig_6666666_879901_peg_13.
- NAD+ + Butanol <-> Butanal + H+ + NADH in the cytosol. Alcohol dehydrogenase (butanol) (EC 1.1.1, 1.1.1.-), encoded by fig_6666666_879901_peg_1223.
- Butanal + H2O + NAD+ -> Butyrate (n-C4:0) + 2 H+ + NADH in the cytosol. Aldehyde dehydrogenase (butanal, NAD), encoded by fig_6666666_879901_peg_3013.
- Acetyl-CoA + Butyrate (n-C4:0) -> Acetate + Butanoyl-CoA in the cytosol. Acetyl-CoA:butyrate-CoA transferase (EC 2.8.3.8), encoded by fig_6666666_879901_peg_2884 or fig_6666666_879901_peg_3267.
- Butanoyl-CoA + FAD + H2O + NAD+ -> Acetoacetyl-CoA + FADH2 + H+ + NADH in the cytosol. Fatty acid oxidation (Butanoyl-CoA ), encoded by fig_6666666_879901_peg_3738.
- H2O + NAD+ + Phenylacetaldehyde <-> 2 H+ + NADH + Phenylacetic acid in the cytosol. Aldehyde dehydrogenase (phenylacetaldehyde, NAD) (EC 1.2.1.5), encoded by fig_6666666_879901_peg_1084 or fig_6666666_879901_peg_1484 or fig_6666666_879901_peg_484.
- H2O + NADP+ + Propanal -> 2 H+ + NADPH + Propionate (n-C3:0) in the cytosol. Aldehyde dehydrogenase (propanal, NADP), encoded by fig_6666666_879901_peg_2631 or fig_6666666_879901_peg_957.
- ATP + CoA + Propionate (n-C3:0) -> ADP + Phosphate + Propanoyl-CoA in the cytosol. Acetate-CoA ligase (ADP-forming) (EC 6.2.1.13), encoded by fig_6666666_879901_peg_2782.
- H2O + Oxaloacetate + Propanoyl-CoA -> 2-Methylcitrate + CoA + H+ in the cytosol. 2-methylcitrate synthase (EC 2.3.3.5), encoded by fig_6666666_879901_peg_2919.
- 2-Methylcitrate -> Cis-2-Methylaconitate + H2O in the cytosol. 2-methylcitrate dehydratase (EC 4.2.1.79), encoded by fig_6666666_879901_peg_2918.
- Cis-2-Methylaconitate + H2O <-> Methylisocitrate in the cytosol. 2-methylisocitrate dehydratase (EC 4.2.1.99), encoded by fig_6666666_879901_peg_2298 or fig_6666666_879901_peg_388.
- Phosphate + Propanoyl-CoA -> CoA + Propanoyl phosphate in the cytosol. Phosphate acetyltransferase (EC 2.3.1.8), encoded by fig_6666666_879901_peg_2226.
- ADP + Propanoyl phosphate <-> ATP + Propionate (n-C3:0) in the cytosol. Propionate kinase (EC 2.7.2.15), no gene assigned.
- Allantoate + 2 H+ + 2 H2O -> CO2 + 2 Ammonium + (-)-Ureidoglycolate in the cytosol. Allantoate amidohydrolase (EC 3.5.3.9), encoded by fig_6666666_879901_peg_573.
- N-Acetyl-D-mannosamine + ATP -> N-Acetyl-D-mannosamine 6-phosphate + ADP + H+ in the cytosol. N-acetyl-D-mannosamine kinase (EC 2.7.1.60), encoded by fig_6666666_879901_peg_850.
- D Arabinose <-> D-Ribulose in the cytosol. L-fucose isomerase (EC 5.3.1.3), encoded by fig_6666666_879901_peg_2469.
- L-Arabinose <-> L-Ribulose in the cytosol. L-arabinose isomerase (EC 5.3.1.4), no gene assigned.
- ATP + L-Ribulose -> ADP + H+ + L-Ribulose 5-phosphate in the cytosol. L-ribulokinase (L-ribulose) (EC 2.7.1.16), encoded by fig_6666666_879901_peg_1805.
- L-Ribulose 5-phosphate <-> D-Xylulose 5-phosphate in the cytosol. L-ribulose-phosphate 4-epimerase (EC 5.1.3.4), encoded by fig_6666666_879901_peg_1090 or fig_6666666_879901_peg_99.
- L-Arginine + H2O -> L-Citrulline + Ammonium in the cytosol. Arginine deiminase (EC 3.5.3.6), encoded by fig_6666666_879901_peg_3913.
- H2O + Cyclic diguanosine monophosphate -> H+ + 5-Phosphoguanylyl(3->5)guanosine in the cytosol. 3,5-cyclic-nucleotide phosphodiesterase, encoded by fig_6666666_879901_peg_1544 or fig_6666666_879901_peg_2443 or fig_6666666_879901_peg_2588 or fig_6666666_879901_peg_4035.
- Cytidine + H2O -> Cytosine + D-Ribose in the cytosol. Cytidine hydrolase (EC 3.2.2.8), encoded by fig_6666666_879901_peg_164.
- Diacetylchitobiose-6-phosphate + H2O -> N-Acetyl-D-glucosamine + N-Acetyl-D-glucosamine 6-phosphate in the cytosol. Diacetylchitobiose-6-phosphate hydrolase, no gene assigned.
- H2O + Sucrose 6-phosphate -> D-Fructose + D-Glucose 6-phosphate in the cytosol. Beta-fructofuranosidase (EC 3.2.1.26), encoded by fig_6666666_879901_peg_3765.
- ATP + D-Fructose -> ADP + D-Fructose 6-phosphate + H+ in the cytosol. Hexokinase (D-fructose:ATP) (EC 2.7.1.4), encoded by fig_6666666_879901_peg_2706.
- D-Mannitol 1-phosphate + NAD+ <-> D-Fructose 6-phosphate + H+ + NADH in the cytosol. Mannitol-1-phosphate 5-dehydrogenase (EC 1.1.1.17), no gene assigned.
- D-Glucose 1-phosphate <-> D-Glucose 6-phosphate in the cytosol. Phosphoglucomutase (EC 5.4.2.5), encoded by fig_6666666_879901_peg_860 or fig_6666666_879901_peg_867.
- Formyl-CoA + Oxalate <-> Formate + Oxalyl-CoA in the cytosol. Formyl-CoA Transferase (EC 2.8.3.16), encoded by fig_6666666_879901_peg_828.
- ATP + D-Fructose 1-phosphate -> ADP + D-Fructose 1,6-bisphosphate + H+ in the cytosol. Fructose-1-phosphate kinase (EC 2.7.1.56), encoded by fig_6666666_879901_peg_2629.
- Glycerol 2-phosphate + H2O -> Glycerol + Phosphate in the cytosol. Glycerol-2-phosphate phosphatase (EC 3.1.3.19), encoded by fig_6666666_879901_peg_1408 or fig_6666666_879901_peg_2887.
- D-Galactarate -> 5-Dehydro-4-deoxy-D-glucarate + H2O in the cytosol. Galactarate dehydratase (EC 4.2.1.42), encoded by fig_6666666_879901_peg_482.
- 5-Dehydro-4-deoxy-D-glucarate -> 2-Hydroxy-3-oxopropanoate + Pyruvate in the cytosol. 5-dehydro-4-deoxyglucarate aldolase (EC 4.1.2.20), encoded by fig_6666666_879901_peg_3101.
- Hydroxypyruvate <-> 2-Hydroxy-3-oxopropanoate in the cytosol. Hydroxypyruvate isomerase (EC 5.3.1.22), encoded by fig_6666666_879901_peg_1165.
- 2-Hydroxy-3-oxopropanoate + H+ + NADH <-> (R)-Glycerate + NAD+ in the cytosol. Tartronate semialdehyde reductase (EC 1.1.1.60), encoded by fig_6666666_879901_peg_1164 or fig_6666666_879901_peg_1485 or fig_6666666_879901_peg_1640.
- D-Galactonate -> 2-Dehydro-3-deoxy-D-galactonate + H2O in the cytosol. Galactonate dehydratase (EC 4.2.1.6), encoded by fig_6666666_879901_peg_2538 or fig_6666666_879901_peg_2539.
- 2-Dehydro-3-deoxy-D-galactonate + ATP -> 2-Dehydro-3-deoxy-D-galactonate 6-phosphate + ADP + H+ in the cytosol. 2-dehydro-3-deoxygalactonokinase (EC 2.7.1.58), encoded by fig_6666666_879901_peg_2540.
- Beta D-Galactose -> D-Galactose in the periplasm. Aldose-1-epimerase (EC 5.1.3.3), encoded by fig_6666666_879901_peg_1678.
- D-Glucarate -> 5-Dehydro-4-deoxy-D-glucarate + H2O in the cytosol. Glucarate dehydratase (EC 4.2.1.40), encoded by fig_6666666_879901_peg_483.
- Galactitol 1-phosphate + NAD+ <-> H+ + NADH + D-Tagatose 6-phosphate in the cytosol. Galactitol-1-phosphate dehydrogenase (EC 1.1.1.251, 1.1.1.), encoded by fig_6666666_879901_peg_3980 or fig_6666666_879901_peg_843.
- ATP + D-Tagatose 6-phosphate -> ADP + H+ + D-Tagatose 1,6-biphosphate in the cytosol. Phosphofructokinase (EC 2.7.1.56), no gene assigned.
- H+ + Hydroxypyruvate + NADH -> (R)-Glycerate + NAD+ in the cytosol. Hydroxypyruvate reductase (NADH) (EC 1.1.1.81), encoded by fig_6666666_879901_peg_166 or fig_6666666_879901_peg_2660 or fig_6666666_879901_peg_864.
- H+ + Hydroxypyruvate + NADPH -> (R)-Glycerate + NADP+ in the cytosol. Hydroxypyruvate reductase (NADPH) (EC 1.1.1.81), encoded by fig_6666666_879901_peg_2660 or fig_6666666_879901_peg_864.
- Acetyl-CoA + Hexanoate (n-C6:0) -> Acetate + Hexanoyl-CoA (n-C6:0CoA) in the cytosol. Acetyl-CoA:hexanoate-CoA transferase (EC 2.8.3.8), encoded by fig_6666666_879901_peg_2884 or fig_6666666_879901_peg_3267.
- Myo-Inositol + NADP+ <-> H+ + NADPH + 2-Inosose in the cytosol. Ketoinositol reductase, encoded by fig_6666666_879901_peg_3086.
- H2O + Lactose -> D-Galactose + D-Glucose in the cytosol. B-galactosidase (EC 3.2.1.23), encoded by fig_6666666_879901_peg_413.
- ATP + D-Galactose <-> ADP + Alpha-D-Galactose 1-phosphate + H+ in the cytosol. Galactokinase (EC 2.7.1.6), no gene assigned.
- Alpha-D-Galactose 1-phosphate + UDPglucose <-> D-Glucose 1-phosphate + UDPgalactose in the cytosol. UDPglucose--hexose-1-phosphate uridylyltransferase (EC 2.7.7.12), no gene assigned.
- UDPglucose <-> UDPgalactose in the cytosol. UDPglucose 4-epimerase (EC 5.1.3.2), encoded by fig_6666666_879901_peg_2750 or fig_6666666_879901_peg_490 or fig_6666666_879901_peg_597.
- H2O + L-Lactaldehyde + NAD+ -> 2 H+ + L-Lactate + NADH in the cytosol. Lactaldehyde dehydrogenase (EC 1.2.1.22), encoded by fig_6666666_879901_peg_3013 or fig_6666666_879901_peg_3100 or fig_6666666_879901_peg_3687 or fig_6666666_879901_peg_428.
- H+ + L-Lactaldehyde + NADH <-> (S)-Propane-1,2-diol + NAD+ in the cytosol. Lacaldehyde reductase (S-propane-1,2-diol forming) (EC 1.1.1.77), no gene assigned.
- D-Malate + NAD+ -> CO2 + NADH + Pyruvate in the cytosol. Malate decarboxylating oxidoreductase (decarboxylating) (EC 1.1.1.83), encoded by fig_6666666_879901_peg_1203.
- D-Mannonate + NAD+ <-> D-Fructuronate + H+ + NADH in the cytosol. Mannonate oxidoreductase (EC 1.1.1.57), encoded by fig_6666666_879901_peg_847.
- H2O + Maltoheptaose -> D-Glucose + Maltohexaose in the cytosol. Maltodextrin glucosidase (maltoheptaose) (EC 3.2.1.20), encoded by fig_6666666_879901_peg_2649.
- D-Mannonate -> 2-Dehydro-3-deoxy-D-gluconate + H2O in the cytosol. D-mannonate hydrolyase (EC 4.2.1.8), encoded by fig_6666666_879901_peg_848.
- 2-Phosphoglycolate + H2O -> Glycolate + Phosphate in the cytosol. Phosphoglycolate phosphatase (EC 3.1.3.18), encoded by fig_6666666_879901_peg_339 or fig_6666666_879901_peg_520.
- Glycolate + Ubiquinone-8 -> Glyoxylate + Ubiquinol-8 in the cytosol. Glycolate oxidase, encoded by fig_6666666_879901_peg_1182 or (fig_6666666_879901_peg_1182 and fig_6666666_879901_peg_1183) or (fig_6666666_879901_peg_1182 and fig_6666666_879901_peg_1183 and fig_6666666_879901_peg_1184).
- Glycolate + Menaquinone 8 -> Glyoxylate + Menaquinol 8 in the cytosol. Glycolate oxidase, encoded by fig_6666666_879901_peg_1182 or fig_6666666_879901_peg_3206 or (fig_6666666_879901_peg_1182 and fig_6666666_879901_peg_1183) or (fig_6666666_879901_peg_1182 and fig_6666666_879901_peg_1183 and fig_6666666_879901_peg_1184).
- 2-Demethylmenaquinone 8 + Glycolate -> 2-Demethylmenaquinol 8 + Glyoxylate in the cytosol. Glycolate oxidase, encoded by fig_6666666_879901_peg_1182 or (fig_6666666_879901_peg_1182 and fig_6666666_879901_peg_1183) or (fig_6666666_879901_peg_1182 and fig_6666666_879901_peg_1183 and fig_6666666_879901_peg_1184).
- D-Mannose 1-phosphate <-> D-Mannose 6-phosphate in the cytosol. Phosphomannomutase (EC 5.4.2.8), encoded by fig_6666666_879901_peg_2285.
- 2-Deoxy-D-ribose 1-phosphate <-> 2-Deoxy-D-ribose 5-phosphate in the cytosol. Phosphopentomutase 2 (deoxyribose) (EC 5.4.2.7), encoded by fig_6666666_879901_peg_2211.
- 2-Deoxy-D-ribose 5-phosphate -> Acetaldehyde + Glyceraldehyde 3-phosphate in the cytosol. Deoxyribose-phosphate aldolase (EC 4.1.2.4), encoded by fig_6666666_879901_peg_2213.
- Acetaldehyde + H2O + NAD+ -> Acetate + 2 H+ + NADH in the cytosol. Aldehyde dehydrogenase (acetaldehyde, NAD) (EC 1.2.1.5), encoded by fig_6666666_879901_peg_1484 or fig_6666666_879901_peg_2631 or fig_6666666_879901_peg_3013 or fig_6666666_879901_peg_3225 or fig_6666666_879901_peg_3687 or fig_6666666_879901_peg_4076 or fig_6666666_879901_peg_566 or fig_6666666_879901_peg_582 or fig_6666666_879901_peg_957.
- Acetaldehyde + H2O + NADP+ -> Acetate + 2 H+ + NADPH in the cytosol. Aldehyde dehydrogenase (acetaldehyde, NADP) (EC 1.2.1.5), encoded by fig_6666666_879901_peg_2631 or fig_6666666_879901_peg_957.
- H2O + Sucrose -> D-Fructose + D-Glucose in the cytosol. Sucrose hydrolyzing enzyme (EC 3.2.1.48), encoded by fig_6666666_879901_peg_2649 or fig_6666666_879901_peg_3765.
- 2-Oxoglutarate + O2 + Taurine -> Aminoacetaldehyde + CO2 + H+ + Sulfite + Succinate in the cytosol. Taurine dioxygenase (EC 1.14.11.17), no gene assigned.
- H2O + Alpha,alpha'-Trehalose 6-phosphate -> D-Glucose 6-phosphate + D-Glucose in the cytosol. Trehalose-6-phosphate hydrolase (EC 3.2.1.93), no gene assigned.
- H2O + Trehalose -> 2 D-Glucose in the cytosol. Alpha,alpha-trehalase (EC 3.2.1.28), no gene assigned.
- H2O + UDP-D-glucuronate -> D-Glucuronate 1-phosphate + 2 H+ + UMP in the periplasm. UDP-D-glucuronate pyrophosphohydrolase (periplasm), no gene assigned.
- H2O + Uridine -> D-Ribose + Uracil in the cytosol. Uridine hydrolase (EC 3.2.2.3), encoded by fig_6666666_879901_peg_164.
- D-Xylose <-> D-Xylulose in the cytosol. Xylose isomerase (EC 5.3.1.5), no gene assigned.
- ATP + D-Xylulose -> ADP + H+ + D-Xylulose 5-phosphate in the cytosol. Xylulokinase (EC 2.7.1.17), encoded by fig_6666666_879901_peg_335 or fig_6666666_879901_peg_411.
- Gamma-glutamyl-gamma-butyraldehyde + H2O + NADP+ <-> Gamma-glutamyl-gamma aminobutyric acid + 2 H+ + NADPH in the cytosol. Gamma-glutamyl-gamma aminobutyric acid dehydrogenase (EC 1.2.1.-), encoded by fig_6666666_879901_peg_3225 or fig_6666666_879901_peg_3687.
- Gamma-glutamyl-gamma aminobutyric acid + H2O -> 4-Aminobutanoate + L-Glutamate in the cytosol. Gamma-glutamyl-gamma-aminobutyric acid hydrolase (EC 3.5.1.94), encoded by fig_6666666_879901_peg_3689.
- ATP + L-Glutamate + Putrescine -> ADP + Gamma-glutamyl-putrescine + H+ + Phosphate in the cytosol. Gamma glutamyl putrescine synthase (EC 6.3.1.11), encoded by fig_6666666_879901_peg_3690.
- Gamma-glutamyl-putrescine + H2O + O2 -> Gamma-glutamyl-gamma-butyraldehyde + Hydrogen peroxide + Ammonium in the cytosol. Gamma glutamyl putrescine oxidase, encoded by fig_6666666_879901_peg_3700.

Genes: fig_6666666_879901_peg_864, fig_6666666_879901_peg_3076, fig_6666666_879901_peg_3663, fig_6666666_879901_peg_3267, fig_6666666_879901_peg_2782, fig_6666666_879901_peg_164, fig_6666666_879901_peg_1223, fig_6666666_879901_peg_428, fig_6666666_879901_peg_1084, fig_6666666_879901_peg_1484, fig_6666666_879901_peg_484, fig_6666666_879901_peg_2631, fig_6666666_879901_peg_3013, fig_6666666_879901_peg_3225, fig_6666666_879901_peg_3687, fig_6666666_879901_peg_4076, fig_6666666_879901_peg_566, fig_6666666_879901_peg_582, fig_6666666_879901_peg_957, fig_6666666_879901_peg_1207, fig_6666666_879901_peg_573, fig_6666666_879901_peg_850, fig_6666666_879901_peg_2469, fig_6666666_879901_peg_3913, fig_6666666_879901_peg_2884, fig_6666666_879901_peg_1544, fig_6666666_879901_peg_2443, fig_6666666_879901_peg_2588, fig_6666666_879901_peg_4035, fig_6666666_879901_peg_2540, fig_6666666_879901_peg_2539, fig_6666666_879901_peg_1610, fig_6666666_879901_peg_2955, fig_6666666_879901_peg_2956, fig_6666666_879901_peg_3101, fig_6666666_879901_peg_2213, fig_6666666_879901_peg_3738, fig_6666666_879901_peg_3765, fig_6666666_879901_peg_828, fig_6666666_879901_peg_2629, fig_6666666_879901_peg_1408, fig_6666666_879901_peg_2887, fig_6666666_879901_peg_474, fig_6666666_879901_peg_482, fig_6666666_879901_peg_2538, fig_6666666_879901_peg_1678, fig_6666666_879901_peg_3689, fig_6666666_879901_peg_3700, fig_6666666_879901_peg_3690, fig_6666666_879901_peg_483, fig_6666666_879901_peg_3980, fig_6666666_879901_peg_843, fig_6666666_879901_peg_1182, fig_6666666_879901_peg_1183, fig_6666666_879901_peg_1184, fig_6666666_879901_peg_3206, fig_6666666_879901_peg_13, fig_6666666_879901_peg_2541, fig_6666666_879901_peg_2706, fig_6666666_879901_peg_1165, fig_6666666_879901_peg_166, fig_6666666_879901_peg_2660, fig_6666666_879901_peg_3086, fig_6666666_879901_peg_413, fig_6666666_879901_peg_3100, fig_6666666_879901_peg_1203, fig_6666666_879901_peg_847, fig_6666666_879901_peg_2918, fig_6666666_879901_peg_2920, fig_6666666_879901_peg_2919, fig_6666666_879901_peg_2298, fig_6666666_879901_peg_388, fig_6666666_879901_peg_2649, fig_6666666_879901_peg_848, fig_6666666_879901_peg_339, fig_6666666_879901_peg_520, fig_6666666_879901_peg_860, fig_6666666_879901_peg_867, fig_6666666_879901_peg_2285, fig_6666666_879901_peg_2211, fig_6666666_879901_peg_2226, fig_6666666_879901_peg_165, fig_6666666_879901_peg_1805, fig_6666666_879901_peg_1090, fig_6666666_879901_peg_99, fig_6666666_879901_peg_1164, fig_6666666_879901_peg_1485, fig_6666666_879901_peg_1640, fig_6666666_879901_peg_2750, fig_6666666_879901_peg_490, fig_6666666_879901_peg_597, fig_6666666_879901_peg_335, fig_6666666_879901_peg_411